L-glutamine degradation I in an organism or community that the file does not name
Subsystem of BU (cumbof/muODE), a genome-scale metabolic model of an organism or community that the file does not name. It holds 4 reactions and 1 gene.

reaction | equation | compartment | EC | gene rule | PMID
L-Glutamine amidohydrolase | H2O + L-Glutamine -> L-Glutamate + NH3 | cytosol | 3.5.1.38, 3.5.1.1 | CP102263_1_3350 | -
L-Asparagine amidohydrolase | H2O + L-Asparagine -> NH3 + L-Aspartate | cytosol | 3.5.1.38, 3.5.1.1 | CP102263_1_3350 | -
L-Aspartate ammonia-lyase | L-Aspartate -> NH3 + Fumarate | cytosol | 3.5.1.38, 3.5.1.1 | CP102263_1_3350 | -
D-Glutamine amidohydrolase | H2O + D-Glutamine -> NH3 + D-Glutamate | cytosol | 3.5.1.38, 3.5.1.1 | CP102263_1_3350 | -